Nitrogen metabolism in Escherichia coli (genome 562.63090)
Subsystem of BiGGr 562_63090, a genome-scale metabolic model of Escherichia coli (genome 562.63090). It holds 14 reactions and 10 genes.
The model file names no subsystems; reactions are grouped by the subsystem or pathway that their identifiers have in BiGG, VMH, KEGG or MetaCyc, so a group may be only a fragment of its pathway.

1. HCO3 equilibration reaction (H2CO3D)
   CO2 + H2O <=> hydron + hydrogencarbonate  (cytosol)
   Genes: GHDALGHK_02451

2. Cyanate aminohydrolase (CYNTAH), EC 4.2.1.104
   cyanate + 3 hydron + hydrogencarbonate => 2 CO2 + ammonium  (cytosol)
   Genes: GAP

3. Ureidoglycolate hydrolase (UGLYCH), EC 3.5.1.116, 3.5.3.19
   H2O + 2 hydron + (-)-ureidoglycolate => CO2 + glyoxylate + 2 ammonium  (cytosol)
   Genes: GHDALGHK_02048

4. Carbamate kinase (CBMKr), EC 2.7.2.2
   ATP(4-) + CO2 + ammonium <=> ADP(3-) + carbamoyl phosphate(2-) + 2 hydron  (cytosol)
   Genes: GHDALGHK_02033

5. NADH:flavorubredoxin oxidoreductase (NHFRBO), EC 1.7.1.14
   hydron + NADH(2-) + 2 nitric oxide => H2O + dinitrogen oxide + NAD(1-)  (cytosol)
   Genes: GHDALGHK_04390 and GHDALGHK_04391

6. Allantoate amidinohydrolase (ALLTAMH2)
   allantoate + H2O + 2 hydron => CO2 + ammonium + (S)-2-ureidoglycine zwitterion  (cytosol)
   Genes: GHDALGHK_02038

7. ureidoglycine aminohydrolase (UGCIAMH)
   H2O + (S)-2-ureidoglycine zwitterion => ammonium + (-)-ureidoglycolate  (cytosol)
   Genes: GHDALGHK_02039

8. allantoinase (ALLTN), EC 3.5.2.5
   1-(5-hydroxy-2-oxo-2,3-dihydroimidazol-4-yl)urea + H2O => allantoate + hydron  (cytosol)
   Genes: GHDALGHK_02042

9. nitric oxide dioxygenase (NODOy), EC 1.14.12.17
   NADPH(4-) + 2 nitric oxide + 2 dioxygen => hydron + NADP(3-) + 2 nitrate  (cytosol)
   Genes: GHDALGHK_00040

10. nitric oxide dioxygenase (NODOx), EC 1.14.12.17
   NADH(2-) + 2 nitric oxide + 2 dioxygen => hydron + NAD(1-) + 2 nitrate  (cytosol)
   Genes: GHDALGHK_00040

11. oxamate transcarbamoylase (OXAMTC), EC 2.1.3.5
   oxalurate + phosphate => carbamoyl phosphate(2-) + oxamate  (cytosol)

12. 4-(2-Aminoethyl)-1,2-benzenediol:oxygen oxidoreductase(deaminating)(flavin-containing) (42A12BOOXpp), EC 1.4.3.21, 1.4.3.4, 1.4.9.2
   dopaminium(1+) + H2O + dioxygen => 3,4-dihydroxyphenylacetaldehyde + hydrogen peroxide + ammonium  (periplasm)
   Genes: GAP

13. Tyramine:oxygen oxidoreductase(deaminating)(flavin-containing) (periplasm) (TYROXDApp), EC 1.4.3.21, 1.4.3.22, 1.4.3.4
   H2O + dioxygen + tyraminium => (4-hydroxyphenyl)acetaldehyde + hydrogen peroxide + ammonium  (periplasm)
   Genes: GAP

14. Phenethylamine oxidase (PEAMNOpp), EC 1.4.3.21, 1.4.3.22, 1.4.3.4
   H2O + dioxygen + 2-phenylethanaminium => hydrogen peroxide + ammonium + phenylacetaldehyde  (periplasm)
   Genes: GAP

Genes: GHDALGHK_02451, GHDALGHK_02042, GHDALGHK_02048, GHDALGHK_02033, GHDALGHK_00040, GHDALGHK_04390, GHDALGHK_04391, GHDALGHK_02038, GHDALGHK_02039, GAP